One subsystem of Model Exported from COBRA Toolbox (emilpaulitz/PCM), a genome-scale metabolic model of an organism or community that the file does not name: 14 reactions and 11 genes.

- Glutamine + Chorismate + 31.5484 prot_A0A1I9LMN9 + 28.0623 prot_G00586 + 12.1432 prot_G01554 => Pyruvate + Glutamate + H+, proton + Anthranilate in the chloroplast. Chorismate pyruvate-lyase (amino-accepting) (EC 4.1.3.27), encoded by At3g55870 and ATAre_6_2G28600 and ATAre_6_5G56050. GPR curated from Uniprot stating that this enzyme is aheterotetramer, and a phylogenetic tree from an MSA of allgenes from KEGG associated to this reaction to find out whichof the genes not manually curated in Uniprot is an isoform ofwhich manually curated subunit.
- 2 H+, proton + Glyceraldehyde 3-phosphate + Indole + 1095.28 prot_G00668 + 1602.02 prot_G00955 => Indoleglycerol phosphate in the chloroplast. (1S,2R)-1-C-(indol-3-yl)glycerol 3-phosphate D-glyceraldehyde-3-phosphate-lyase (reversible) (EC 4.2.1.20, 4.1.2.8), encoded by ATAre_6_3G49780 and ATAre_6_4G34090.
- Indoleglycerol phosphate + 494.642 prot_G00668 + 723.495 prot_G00955 => 2 H+, proton + Glyceraldehyde 3-phosphate + Indole in the chloroplast. (1S,2R)-1-C-(indol-3-yl)glycerol 3-phosphate D-glyceraldehyde-3-phosphate-lyase (EC 4.2.1.20, 4.1.2.8), encoded by ATAre_6_3G49780 and ATAre_6_4G34090.
- 2 H+, proton + Glyceraldehyde 3-phosphate + Indole + 1095.28 prot_G00668 + 1684.13 prot_G01459 => Indoleglycerol phosphate in the chloroplast. (1S,2R)-1-C-(indol-3-yl)glycerol 3-phosphate D-glyceraldehyde-3-phosphate-lyase (reversible) (EC 4.2.1.20, 4.1.2.8), encoded by ATAre_6_3G49780 and ATAre_6_5G53010.
- Indoleglycerol phosphate + 494.642 prot_G00668 + 760.573 prot_G01459 => 2 H+, proton + Glyceraldehyde 3-phosphate + Indole in the chloroplast. (1S,2R)-1-C-(indol-3-yl)glycerol 3-phosphate D-glyceraldehyde-3-phosphate-lyase (EC 4.2.1.20, 4.1.2.8), encoded by ATAre_6_3G49780 and ATAre_6_5G53010.
- 3 H+, proton + N-(5-Phospho-D-ribosyl)anthranilate + 0.0506966 prot_G00386 => 1-(2-Carboxyphenylamino)-1-deoxy-D-ribulose 5-phosphate in the chloroplast. N-(5-Phospho-beta-D-ribosyl)anthranilate ketol-isomerase (EC 5.3.1.24), encoded by ATAre_6_1G16550.
- 1-(2-Carboxyphenylamino)-1-deoxy-D-ribulose 5-phosphate + 0.44804 prot_standard => H2O, water + Indoleglycerol phosphate + CO2, carbon dioxide in the chloroplast. 1-(2-Carboxyphenylamino)-1-deoxy-D-ribulose-5-phosphate carboxy-lyase(cyclizing) (EC 4.1.1.48), no gene assigned.
- 3 H+, proton + N-(5-Phospho-D-ribosyl)anthranilate + 0.0663312 prot_G00310 => 1-(2-Carboxyphenylamino)-1-deoxy-D-ribulose 5-phosphate in the chloroplast. N-(5-Phospho-beta-D-ribosyl)anthranilate ketol-isomerase (EC 5.3.1.24), encoded by ATAre_6_1G36100.
- 3 H+, proton + N-(5-Phospho-D-ribosyl)anthranilate + 0.0541496 prot_G01331 => 1-(2-Carboxyphenylamino)-1-deoxy-D-ribulose 5-phosphate in the chloroplast. N-(5-Phospho-beta-D-ribosyl)anthranilate ketol-isomerase (EC 5.3.1.24), encoded by ATAre_6_5G14340.
- Indole + Serine + 1095.28 prot_G00668 + 1602.02 prot_G00955 => H2O, water + L-Tryptophan in the chloroplast. L-serine hydro-lyase (adding indole; L-tryptophan-forming) (EC 4.2.1.20), encoded by ATAre_6_3G49780 and ATAre_6_4G34090.
- Indole + Serine + 1095.28 prot_G00668 + 1684.13 prot_G01459 => H2O, water + L-Tryptophan in the chloroplast. L-serine hydro-lyase (adding indole; L-tryptophan-forming) (EC 4.2.1.20), encoded by ATAre_6_3G49780 and ATAre_6_5G53010.
- Anthranilate + 5-Phosphoribosyl 1-pyrophosphate + 2.42304 prot_G01201 => Diphosphate, Pyrophosphate + N-(5-Phospho-D-ribosyl)anthranilate in the chloroplast. N-(5-Phospho-D-ribosyl)anthranilate:pyrophosphate phosphoribosyl-transferase (reversible) (EC 2.4.2.18), encoded by ATAre_6_5G25560.
- Diphosphate, Pyrophosphate + N-(5-Phospho-D-ribosyl)anthranilate + 2.42304 prot_G01201 => Anthranilate + 5-Phosphoribosyl 1-pyrophosphate in the chloroplast. N-(5-Phospho-D-ribosyl)anthranilate:pyrophosphate phosphoribosyl-transferase (EC 2.4.2.18), encoded by ATAre_6_5G25560.
- Glutamine + Chorismate + 28.0623 prot_G00586 + 26.6169 prot_G01244 + 12.1432 prot_G01554 => Pyruvate + Glutamate + H+, proton + Anthranilate in the chloroplast. Chorismate pyruvate-lyase (amino-accepting) (EC 4.1.3.27), encoded by ATAre_6_2G28600 and ATAre_6_5G14470 and ATAre_6_5G56050. GPR curated from Uniprot stating that this enzyme is aheterotetramer, and a phylogenetic tree from an MSA of allgenes from KEGG associated to this reaction to find out whichof the genes not manually curated in Uniprot is an isoform ofwhich manually curated subunit.

Genes: ATAre_6_3G49780, ATAre_6_4G34090, ATAre_6_5G53010, At3g55870, ATAre_6_2G28600, ATAre_6_5G56050, ATAre_6_5G14470, ATAre_6_5G25560, ATAre_6_1G16550, ATAre_6_1G36100, ATAre_6_5G14340

Subsystem: MetaCyc:L-tryptophan biosynthesis